BiGG (Jingyi-Cai/OptME): Triacylglycerol biosynthesis (part 11 of 11)
Organism: an organism or community that the file does not name
1115 reactions.
The model file names no subsystems; reactions are grouped by the subsystem or pathway that their identifiers have in BiGG, VMH, KEGG or MetaCyc, so a group may be only a fragment of its pathway.

reaction | equation | compartment | EC | gene rule | PMID
PLDAGAT_HDE_EPA_PALM_PC_1_c: Phospholipid: diacylglycerol acyltransferase (16:1(9Z)/20:5(5Z,8Z,11Z,14Z,17Z)/16:0) | 1,2-Diacyl-sn-glycerol(16:1(9Z)/20:5(5Z,8Z,11Z,14Z,17Z)) + Phosphatidylcholine(14:0/16:0) -> 1-14:0-2-lysophosphatidylcholine + Triacylglycerol (16:1(9Z)/20:5(5Z,8Z,11Z,14Z,17Z)/16:0) | cytosol | - | - | -
PLDAGAT_HDE_EPA_PALM_PC_2_c: Phospholipid: diacylglycerol acyltransferase (16:1(9Z)/20:5(5Z,8Z,11Z,14Z,17Z)/16:0) | 1,2-Diacyl-sn-glycerol(16:1(9Z)/20:5(5Z,8Z,11Z,14Z,17Z)) + Phosphatidylcholine(16:0/16:0) -> 1-16:0-2-lysophosphatidylcholine + Triacylglycerol (16:1(9Z)/20:5(5Z,8Z,11Z,14Z,17Z)/16:0) | cytosol | - | - | -
PLDAGAT_HDE_EPA_PALM_PC_3_c: Phospholipid: diacylglycerol acyltransferase (16:1(9Z)/20:5(5Z,8Z,11Z,14Z,17Z)/16:0) | 1,2-Diacyl-sn-glycerol(16:1(9Z)/20:5(5Z,8Z,11Z,14Z,17Z)) + Phosphatidylcholine(16:1(9Z)/16:0) -> 1-16:1(9Z)-2-lysophosphatidylcholine + Triacylglycerol (16:1(9Z)/20:5(5Z,8Z,11Z,14Z,17Z)/16:0) | cytosol | - | - | -
PLDAGAT_HDE_EPA_PALM_PC_5_c: Phospholipid: diacylglycerol acyltransferase (16:1(9Z)/20:5(5Z,8Z,11Z,14Z,17Z)/16:0) | 1,2-Diacyl-sn-glycerol(16:1(9Z)/20:5(5Z,8Z,11Z,14Z,17Z)) + Phosphatidylcholine(18:1(9Z)/16:0) -> 1-18:1(9Z)-2-lysophosphatidylcholine + Triacylglycerol (16:1(9Z)/20:5(5Z,8Z,11Z,14Z,17Z)/16:0) | cytosol | - | - | -
PLDAGAT_HDE_EPA_PALM_PC_6_c: Phospholipid: diacylglycerol acyltransferase (16:1(9Z)/20:5(5Z,8Z,11Z,14Z,17Z)/16:0) | 1,2-Diacyl-sn-glycerol(16:1(9Z)/20:5(5Z,8Z,11Z,14Z,17Z)) + Phosphatidylcholine(20:5(5Z,8Z,11Z,14Z,17Z)/16:0) -> 1-20:5(5Z,8Z,11Z,14Z,17Z)-2-lysophosphatidylcholine + Triacylglycerol (16:1(9Z)/20:5(5Z,8Z,11Z,14Z,17Z)/16:0) | cytosol | - | - | -
PLDAGAT_HDE_EPA_PALM_PC_7_c: Phospholipid: diacylglycerol acyltransferase (16:1(9Z)/20:5(5Z,8Z,11Z,14Z,17Z)/16:0) | 1,2-Diacyl-sn-glycerol(16:1(9Z)/20:5(5Z,8Z,11Z,14Z,17Z)) + Phosphatidylcholine(22:6(4Z,7Z,10Z,13Z,16Z,19Z)/16:0) -> 1-22:6(4Z,7Z,10Z,13Z,16Z,19Z)-2-lysophosphatidylcholine + Triacylglycerol (16:1(9Z)/20:5(5Z,8Z,11Z,14Z,17Z)/16:0) | cytosol | - | - | -
PLDAGAT_HDE_EPA_PALM_PE_10_c: Phospholipid: diacylglycerol acyltransferase (16:1(9Z)/20:5(5Z,8Z,11Z,14Z,17Z)/16:0) | 1,2-Diacyl-sn-glycerol(16:1(9Z)/20:5(5Z,8Z,11Z,14Z,17Z)) + Phosphatidylethanolamine (dihexadecanoyl, n-C16:0) -> 1-Acyl-sn-glycero-3-phosphoethanolamine (n-C16:0) + Triacylglycerol (16:1(9Z)/20:5(5Z,8Z,11Z,14Z,17Z)/16:0) | cytosol | - | - | -
PLDAGAT_HDE_EPA_PALM_PE_11_c: Phospholipid: diacylglycerol acyltransferase (16:1(9Z)/20:5(5Z,8Z,11Z,14Z,17Z)/16:0) | 1,2-Diacyl-sn-glycerol(16:1(9Z)/20:5(5Z,8Z,11Z,14Z,17Z)) + Phosphatidylethanolamine(16:1(9Z)/16:0) -> 1-Acyl-sn-glycero-3-phosphoethanolamine (n-C16:1) + Triacylglycerol (16:1(9Z)/20:5(5Z,8Z,11Z,14Z,17Z)/16:0) | cytosol | - | - | -
PLDAGAT_EPA_EPA_PALM_PC_1_c: Phospholipid: diacylglycerol acyltransferase (20:5(5Z,8Z,11Z,14Z,17Z)/20:5(5Z,8Z,11Z,14Z,17Z)/16:0) | 1,2-Diacyl-sn-glycerol(20:5(5Z,8Z,11Z,14Z,17Z)/20:5(5Z,8Z,11Z,14Z,17Z)) + Phosphatidylcholine(14:0/16:0) -> 1-14:0-2-lysophosphatidylcholine + Triacylglycerol (20:5(5Z,8Z,11Z,14Z,17Z)/20:5(5Z,8Z,11Z,14Z,17Z)/16:0) | cytosol | - | - | -
PLDAGAT_EPA_EPA_PALM_PC_2_c: Phospholipid: diacylglycerol acyltransferase (20:5(5Z,8Z,11Z,14Z,17Z)/20:5(5Z,8Z,11Z,14Z,17Z)/16:0) | 1,2-Diacyl-sn-glycerol(20:5(5Z,8Z,11Z,14Z,17Z)/20:5(5Z,8Z,11Z,14Z,17Z)) + Phosphatidylcholine(16:0/16:0) -> 1-16:0-2-lysophosphatidylcholine + Triacylglycerol (20:5(5Z,8Z,11Z,14Z,17Z)/20:5(5Z,8Z,11Z,14Z,17Z)/16:0) | cytosol | - | - | -
PLDAGAT_EPA_EPA_PALM_PC_3_c: Phospholipid: diacylglycerol acyltransferase (20:5(5Z,8Z,11Z,14Z,17Z)/20:5(5Z,8Z,11Z,14Z,17Z)/16:0) | 1,2-Diacyl-sn-glycerol(20:5(5Z,8Z,11Z,14Z,17Z)/20:5(5Z,8Z,11Z,14Z,17Z)) + Phosphatidylcholine(16:1(9Z)/16:0) -> 1-16:1(9Z)-2-lysophosphatidylcholine + Triacylglycerol (20:5(5Z,8Z,11Z,14Z,17Z)/20:5(5Z,8Z,11Z,14Z,17Z)/16:0) | cytosol | - | - | -
PLDAGAT_EPA_EPA_PALM_PC_6_c: Phospholipid: diacylglycerol acyltransferase (20:5(5Z,8Z,11Z,14Z,17Z)/20:5(5Z,8Z,11Z,14Z,17Z)/16:0) | 1,2-Diacyl-sn-glycerol(20:5(5Z,8Z,11Z,14Z,17Z)/20:5(5Z,8Z,11Z,14Z,17Z)) + Phosphatidylcholine(20:5(5Z,8Z,11Z,14Z,17Z)/16:0) -> 1-20:5(5Z,8Z,11Z,14Z,17Z)-2-lysophosphatidylcholine + Triacylglycerol (20:5(5Z,8Z,11Z,14Z,17Z)/20:5(5Z,8Z,11Z,14Z,17Z)/16:0) | cytosol | - | - | -
PLDAGAT_EPA_EPA_PALM_PC_7_c: Phospholipid: diacylglycerol acyltransferase (20:5(5Z,8Z,11Z,14Z,17Z)/20:5(5Z,8Z,11Z,14Z,17Z)/16:0) | 1,2-Diacyl-sn-glycerol(20:5(5Z,8Z,11Z,14Z,17Z)/20:5(5Z,8Z,11Z,14Z,17Z)) + Phosphatidylcholine(22:6(4Z,7Z,10Z,13Z,16Z,19Z)/16:0) -> 1-22:6(4Z,7Z,10Z,13Z,16Z,19Z)-2-lysophosphatidylcholine + Triacylglycerol (20:5(5Z,8Z,11Z,14Z,17Z)/20:5(5Z,8Z,11Z,14Z,17Z)/16:0) | cytosol | - | - | -
PLDAGAT_EPA_EPA_PALM_PE_9_c: Phospholipid: diacylglycerol acyltransferase (20:5(5Z,8Z,11Z,14Z,17Z)/20:5(5Z,8Z,11Z,14Z,17Z)/16:0) | 1,2-Diacyl-sn-glycerol(20:5(5Z,8Z,11Z,14Z,17Z)/20:5(5Z,8Z,11Z,14Z,17Z)) + Phosphatidylethanolamine(14:0/16:0) -> 1-Acyl-sn-glycero-3-phosphoethanolamine (n-C14:0) + Triacylglycerol (20:5(5Z,8Z,11Z,14Z,17Z)/20:5(5Z,8Z,11Z,14Z,17Z)/16:0) | cytosol | - | - | -
PLDAGAT_EPA_EPA_PALM_PE_11_c: Phospholipid: diacylglycerol acyltransferase (20:5(5Z,8Z,11Z,14Z,17Z)/20:5(5Z,8Z,11Z,14Z,17Z)/16:0) | 1,2-Diacyl-sn-glycerol(20:5(5Z,8Z,11Z,14Z,17Z)/20:5(5Z,8Z,11Z,14Z,17Z)) + Phosphatidylethanolamine(16:1(9Z)/16:0) -> 1-Acyl-sn-glycero-3-phosphoethanolamine (n-C16:1) + Triacylglycerol (20:5(5Z,8Z,11Z,14Z,17Z)/20:5(5Z,8Z,11Z,14Z,17Z)/16:0) | cytosol | - | - | -
PLDAGAT_EPA_EPA_PALM_PE_12_c: Phospholipid: diacylglycerol acyltransferase (20:5(5Z,8Z,11Z,14Z,17Z)/20:5(5Z,8Z,11Z,14Z,17Z)/16:0) | 1,2-Diacyl-sn-glycerol(20:5(5Z,8Z,11Z,14Z,17Z)/20:5(5Z,8Z,11Z,14Z,17Z)) + Phosphatidylethanolamine(18:0/16:0) -> 1-Acyl-sn-glycero-3-phosphoethanolamine (n-C18:0) + Triacylglycerol (20:5(5Z,8Z,11Z,14Z,17Z)/20:5(5Z,8Z,11Z,14Z,17Z)/16:0) | cytosol | - | - | -
PLDAGAT_EPA_EPA_PALM_PE_13_c: Phospholipid: diacylglycerol acyltransferase (20:5(5Z,8Z,11Z,14Z,17Z)/20:5(5Z,8Z,11Z,14Z,17Z)/16:0) | 1,2-Diacyl-sn-glycerol(20:5(5Z,8Z,11Z,14Z,17Z)/20:5(5Z,8Z,11Z,14Z,17Z)) + Phosphatidylethanolamine(18:1(9Z)/16:0) -> 1-Acyl-sn-glycero-3-phosphoethanolamine (n-C18:1) + Triacylglycerol (20:5(5Z,8Z,11Z,14Z,17Z)/20:5(5Z,8Z,11Z,14Z,17Z)/16:0) | cytosol | - | - | -
PLDAGAT_EPA_EPA_PALM_PE_14_c: Phospholipid: diacylglycerol acyltransferase (20:5(5Z,8Z,11Z,14Z,17Z)/20:5(5Z,8Z,11Z,14Z,17Z)/16:0) | 1,2-Diacyl-sn-glycerol(20:5(5Z,8Z,11Z,14Z,17Z)/20:5(5Z,8Z,11Z,14Z,17Z)) + Phosphatidylethanolamine(20:5(5Z,8Z,11Z,14Z,17Z)/16:0) -> 1-20:5(5Z,8Z,11Z,14Z,17Z)-2-lysophosphatidylethanolamine + Triacylglycerol (20:5(5Z,8Z,11Z,14Z,17Z)/20:5(5Z,8Z,11Z,14Z,17Z)/16:0) | cytosol | - | - | -
PLDAGAT_PALM_EPA_EPA_PC_2_c: Phospholipid: diacylglycerol acyltransferase (16:0/20:5(5Z,8Z,11Z,14Z,17Z)/20:5(5Z,8Z,11Z,14Z,17Z)) | 1,2-Diacyl-sn-glycerol(16:0/20:5(5Z,8Z,11Z,14Z,17Z)) + Phosphatidylcholine(16:0/20:5(5Z,8Z,11Z,14Z,17Z)) -> 1-16:0-2-lysophosphatidylcholine + Triacylglycerol (16:0/20:5(5Z,8Z,11Z,14Z,17Z)/20:5(5Z,8Z,11Z,14Z,17Z)) | cytosol | - | - | -
PLDAGAT_PALM_EPA_EPA_PC_3_c: Phospholipid: diacylglycerol acyltransferase (16:0/20:5(5Z,8Z,11Z,14Z,17Z)/20:5(5Z,8Z,11Z,14Z,17Z)) | 1,2-Diacyl-sn-glycerol(16:0/20:5(5Z,8Z,11Z,14Z,17Z)) + Phosphatidylcholine(16:1(9Z)/20:5(5Z,8Z,11Z,14Z,17Z)) -> 1-16:1(9Z)-2-lysophosphatidylcholine + Triacylglycerol (16:0/20:5(5Z,8Z,11Z,14Z,17Z)/20:5(5Z,8Z,11Z,14Z,17Z)) | cytosol | - | - | -
PLDAGAT_PALM_EPA_EPA_PC_4_c: Phospholipid: diacylglycerol acyltransferase (16:0/20:5(5Z,8Z,11Z,14Z,17Z)/20:5(5Z,8Z,11Z,14Z,17Z)) | 1,2-Diacyl-sn-glycerol(16:0/20:5(5Z,8Z,11Z,14Z,17Z)) + Phosphatidylcholine(18:0/20:5(5Z,8Z,11Z,14Z,17Z)) -> 1-18:0-2-lysophosphatidylcholine + Triacylglycerol (16:0/20:5(5Z,8Z,11Z,14Z,17Z)/20:5(5Z,8Z,11Z,14Z,17Z)) | cytosol | - | - | -
PLDAGAT_PALM_EPA_EPA_PE_11_c: Phospholipid: diacylglycerol acyltransferase (16:0/20:5(5Z,8Z,11Z,14Z,17Z)/20:5(5Z,8Z,11Z,14Z,17Z)) | 1,2-Diacyl-sn-glycerol(16:0/20:5(5Z,8Z,11Z,14Z,17Z)) + Phosphatidylethanolamine(16:1(9Z)/20:5(5Z,8Z,11Z,14Z,17Z)) -> 1-Acyl-sn-glycero-3-phosphoethanolamine (n-C16:1) + Triacylglycerol (16:0/20:5(5Z,8Z,11Z,14Z,17Z)/20:5(5Z,8Z,11Z,14Z,17Z)) | cytosol | - | - | -
PLDAGAT_PALM_EPA_EPA_PE_16_c: Phospholipid: diacylglycerol acyltransferase (16:0/20:5(5Z,8Z,11Z,14Z,17Z)/20:5(5Z,8Z,11Z,14Z,17Z)) | 1,2-Diacyl-sn-glycerol(16:0/20:5(5Z,8Z,11Z,14Z,17Z)) + Phosphatidylethanolamine(18:2(9Z,12Z)/20:5(5Z,8Z,11Z,14Z,17Z)) -> 1-18:2(9Z,12Z)-2-lysophosphatidylethanolamine + Triacylglycerol (16:0/20:5(5Z,8Z,11Z,14Z,17Z)/20:5(5Z,8Z,11Z,14Z,17Z)) | cytosol | - | - | -
PLDAGAT_HDE_EPA_HDE_PC_1_c: Phospholipid: diacylglycerol acyltransferase (16:1(9Z)/20:5(5Z,8Z,11Z,14Z,17Z)/16:1(9Z)) | 1,2-Diacyl-sn-glycerol(16:1(9Z)/20:5(5Z,8Z,11Z,14Z,17Z)) + Phosphatidylcholine(14:0/16:1(9Z)) -> 1-14:0-2-lysophosphatidylcholine + Triacylglycerol (16:1(9Z)/20:5(5Z,8Z,11Z,14Z,17Z)/16:1(9Z)) | cytosol | - | - | -
PLDAGAT_HDE_EPA_HDE_PC_2_c: Phospholipid: diacylglycerol acyltransferase (16:1(9Z)/20:5(5Z,8Z,11Z,14Z,17Z)/16:1(9Z)) | 1,2-Diacyl-sn-glycerol(16:1(9Z)/20:5(5Z,8Z,11Z,14Z,17Z)) + Phosphatidylcholine(16:0/16:1(9Z)) -> 1-16:0-2-lysophosphatidylcholine + Triacylglycerol (16:1(9Z)/20:5(5Z,8Z,11Z,14Z,17Z)/16:1(9Z)) | cytosol | - | - | -
PLDAGAT_HDE_EPA_HDE_PC_4_c: Phospholipid: diacylglycerol acyltransferase (16:1(9Z)/20:5(5Z,8Z,11Z,14Z,17Z)/16:1(9Z)) | 1,2-Diacyl-sn-glycerol(16:1(9Z)/20:5(5Z,8Z,11Z,14Z,17Z)) + Phosphatidylcholine(18:0/16:1(9Z)) -> 1-18:0-2-lysophosphatidylcholine + Triacylglycerol (16:1(9Z)/20:5(5Z,8Z,11Z,14Z,17Z)/16:1(9Z)) | cytosol | - | - | -
PLDAGAT_HDE_EPA_HDE_PC_6_c: Phospholipid: diacylglycerol acyltransferase (16:1(9Z)/20:5(5Z,8Z,11Z,14Z,17Z)/16:1(9Z)) | 1,2-Diacyl-sn-glycerol(16:1(9Z)/20:5(5Z,8Z,11Z,14Z,17Z)) + Phosphatidylcholine(20:5(5Z,8Z,11Z,14Z,17Z)/16:1(9Z)) -> 1-20:5(5Z,8Z,11Z,14Z,17Z)-2-lysophosphatidylcholine + Triacylglycerol (16:1(9Z)/20:5(5Z,8Z,11Z,14Z,17Z)/16:1(9Z)) | cytosol | - | - | -
PLDAGAT_HDE_EPA_HDE_PC_7_c: Phospholipid: diacylglycerol acyltransferase (16:1(9Z)/20:5(5Z,8Z,11Z,14Z,17Z)/16:1(9Z)) | 1,2-Diacyl-sn-glycerol(16:1(9Z)/20:5(5Z,8Z,11Z,14Z,17Z)) + Phosphatidylcholine(22:6(4Z,7Z,10Z,13Z,16Z,19Z)/16:1(9Z)) -> 1-22:6(4Z,7Z,10Z,13Z,16Z,19Z)-2-lysophosphatidylcholine + Triacylglycerol (16:1(9Z)/20:5(5Z,8Z,11Z,14Z,17Z)/16:1(9Z)) | cytosol | - | - | -
PLDAGAT_HDE_EPA_HDE_PE_9_c: Phospholipid: diacylglycerol acyltransferase (16:1(9Z)/20:5(5Z,8Z,11Z,14Z,17Z)/16:1(9Z)) | 1,2-Diacyl-sn-glycerol(16:1(9Z)/20:5(5Z,8Z,11Z,14Z,17Z)) + Phosphatidylethanolamine(14:0/16:1(9Z)) -> 1-Acyl-sn-glycero-3-phosphoethanolamine (n-C14:0) + Triacylglycerol (16:1(9Z)/20:5(5Z,8Z,11Z,14Z,17Z)/16:1(9Z)) | cytosol | - | - | -
PLDAGAT_HDE_EPA_HDE_PE_13_c: Phospholipid: diacylglycerol acyltransferase (16:1(9Z)/20:5(5Z,8Z,11Z,14Z,17Z)/16:1(9Z)) | 1,2-Diacyl-sn-glycerol(16:1(9Z)/20:5(5Z,8Z,11Z,14Z,17Z)) + Phosphatidylethanolamine(18:1(9Z)/16:1(9Z)) -> 1-Acyl-sn-glycero-3-phosphoethanolamine (n-C18:1) + Triacylglycerol (16:1(9Z)/20:5(5Z,8Z,11Z,14Z,17Z)/16:1(9Z)) | cytosol | - | - | -
PLDAGAT_HDE_EPA_HDE_PE_14_c: Phospholipid: diacylglycerol acyltransferase (16:1(9Z)/20:5(5Z,8Z,11Z,14Z,17Z)/16:1(9Z)) | 1,2-Diacyl-sn-glycerol(16:1(9Z)/20:5(5Z,8Z,11Z,14Z,17Z)) + Phosphatidylethanolamine(20:5(5Z,8Z,11Z,14Z,17Z)/16:1(9Z)) -> 1-20:5(5Z,8Z,11Z,14Z,17Z)-2-lysophosphatidylethanolamine + Triacylglycerol (16:1(9Z)/20:5(5Z,8Z,11Z,14Z,17Z)/16:1(9Z)) | cytosol | - | - | -
PLDAGAT_HDE_EPA_HDE_PE_15_c: Phospholipid: diacylglycerol acyltransferase (16:1(9Z)/20:5(5Z,8Z,11Z,14Z,17Z)/16:1(9Z)) | 1,2-Diacyl-sn-glycerol(16:1(9Z)/20:5(5Z,8Z,11Z,14Z,17Z)) + Phosphatidylethanolamine(22:6(4Z,7Z,10Z,13Z,16Z,19Z)/16:1(9Z)) -> 1-22:6(4Z,7Z,10Z,13Z,16Z,19Z)-2-lysophosphatidylethanolamine + Triacylglycerol (16:1(9Z)/20:5(5Z,8Z,11Z,14Z,17Z)/16:1(9Z)) | cytosol | - | - | -
PLDAGAT_HDE_HDE_HDE_PC_1_c: Phospholipid: diacylglycerol acyltransferase (16:1(9Z)/16:1(9Z)/16:1(9Z)) | 1,2-Diacyl-sn-glycerol (dihexadec-9-enoyl, n-C16:1) + Phosphatidylcholine(14:0/16:1(9Z)) -> 1-14:0-2-lysophosphatidylcholine + Triacylglycerol (16:1(9Z)/16:1(9Z)/16:1(9Z)) | cytosol | - | - | -
PLDAGAT_HDE_HDE_HDE_PC_5_c: Phospholipid: diacylglycerol acyltransferase (16:1(9Z)/16:1(9Z)/16:1(9Z)) | 1,2-Diacyl-sn-glycerol (dihexadec-9-enoyl, n-C16:1) + Phosphatidylcholine(18:1(9Z)/16:1(9Z)) -> 1-18:1(9Z)-2-lysophosphatidylcholine + Triacylglycerol (16:1(9Z)/16:1(9Z)/16:1(9Z)) | cytosol | - | - | -
PLDAGAT_HDE_HDE_HDE_PC_7_c: Phospholipid: diacylglycerol acyltransferase (16:1(9Z)/16:1(9Z)/16:1(9Z)) | 1,2-Diacyl-sn-glycerol (dihexadec-9-enoyl, n-C16:1) + Phosphatidylcholine(22:6(4Z,7Z,10Z,13Z,16Z,19Z)/16:1(9Z)) -> 1-22:6(4Z,7Z,10Z,13Z,16Z,19Z)-2-lysophosphatidylcholine + Triacylglycerol (16:1(9Z)/16:1(9Z)/16:1(9Z)) | cytosol | - | - | -
PLDAGAT_HDE_HDE_HDE_PC_8_c: Phospholipid: diacylglycerol acyltransferase (16:1(9Z)/16:1(9Z)/16:1(9Z)) | 1,2-Diacyl-sn-glycerol (dihexadec-9-enoyl, n-C16:1) + Phosphatidylcholine(18:2(9Z,12Z)/16:1(9Z)) -> 1-18:2(9Z,12Z)-2-lysophosphatidylcholine + Triacylglycerol (16:1(9Z)/16:1(9Z)/16:1(9Z)) | cytosol | - | - | -
PLDAGAT_HDE_HDE_HDE_PE_11_c: Phospholipid: diacylglycerol acyltransferase (16:1(9Z)/16:1(9Z)/16:1(9Z)) | 1,2-Diacyl-sn-glycerol (dihexadec-9-enoyl, n-C16:1) + Phosphatidylethanolamine (dihexadec-9enoyl, n-C16:1) -> 1-Acyl-sn-glycero-3-phosphoethanolamine (n-C16:1) + Triacylglycerol (16:1(9Z)/16:1(9Z)/16:1(9Z)) | cytosol | - | - | -
PLDAGAT_HDE_HDE_HDE_PE_16_c: Phospholipid: diacylglycerol acyltransferase (16:1(9Z)/16:1(9Z)/16:1(9Z)) | 1,2-Diacyl-sn-glycerol (dihexadec-9-enoyl, n-C16:1) + Phosphatidylethanolamine(18:2(9Z,12Z)/16:1(9Z)) -> 1-18:2(9Z,12Z)-2-lysophosphatidylethanolamine + Triacylglycerol (16:1(9Z)/16:1(9Z)/16:1(9Z)) | cytosol | - | - | -
PLDAGAT_HDE_EPA_EPA_PC_1_c: Phospholipid: diacylglycerol acyltransferase (16:1(9Z)/20:5(5Z,8Z,11Z,14Z,17Z)/20:5(5Z,8Z,11Z,14Z,17Z)) | 1,2-Diacyl-sn-glycerol(16:1(9Z)/20:5(5Z,8Z,11Z,14Z,17Z)) + Phosphatidylcholine(14:0/20:5(5Z,8Z,11Z,14Z,17Z)) -> 1-14:0-2-lysophosphatidylcholine + Triacylglycerol (16:1(9Z)/20:5(5Z,8Z,11Z,14Z,17Z)/20:5(5Z,8Z,11Z,14Z,17Z)) | cytosol | - | - | -
PLDAGAT_HDE_EPA_EPA_PC_2_c: Phospholipid: diacylglycerol acyltransferase (16:1(9Z)/20:5(5Z,8Z,11Z,14Z,17Z)/20:5(5Z,8Z,11Z,14Z,17Z)) | 1,2-Diacyl-sn-glycerol(16:1(9Z)/20:5(5Z,8Z,11Z,14Z,17Z)) + Phosphatidylcholine(16:0/20:5(5Z,8Z,11Z,14Z,17Z)) -> 1-16:0-2-lysophosphatidylcholine + Triacylglycerol (16:1(9Z)/20:5(5Z,8Z,11Z,14Z,17Z)/20:5(5Z,8Z,11Z,14Z,17Z)) | cytosol | - | - | -
PLDAGAT_HDE_EPA_EPA_PC_3_c: Phospholipid: diacylglycerol acyltransferase (16:1(9Z)/20:5(5Z,8Z,11Z,14Z,17Z)/20:5(5Z,8Z,11Z,14Z,17Z)) | 1,2-Diacyl-sn-glycerol(16:1(9Z)/20:5(5Z,8Z,11Z,14Z,17Z)) + Phosphatidylcholine(16:1(9Z)/20:5(5Z,8Z,11Z,14Z,17Z)) -> 1-16:1(9Z)-2-lysophosphatidylcholine + Triacylglycerol (16:1(9Z)/20:5(5Z,8Z,11Z,14Z,17Z)/20:5(5Z,8Z,11Z,14Z,17Z)) | cytosol | - | - | -
PLDAGAT_HDE_EPA_EPA_PC_4_c: Phospholipid: diacylglycerol acyltransferase (16:1(9Z)/20:5(5Z,8Z,11Z,14Z,17Z)/20:5(5Z,8Z,11Z,14Z,17Z)) | 1,2-Diacyl-sn-glycerol(16:1(9Z)/20:5(5Z,8Z,11Z,14Z,17Z)) + Phosphatidylcholine(18:0/20:5(5Z,8Z,11Z,14Z,17Z)) -> 1-18:0-2-lysophosphatidylcholine + Triacylglycerol (16:1(9Z)/20:5(5Z,8Z,11Z,14Z,17Z)/20:5(5Z,8Z,11Z,14Z,17Z)) | cytosol | - | - | -
PLDAGAT_HDE_EPA_EPA_PC_5_c: Phospholipid: diacylglycerol acyltransferase (16:1(9Z)/20:5(5Z,8Z,11Z,14Z,17Z)/20:5(5Z,8Z,11Z,14Z,17Z)) | 1,2-Diacyl-sn-glycerol(16:1(9Z)/20:5(5Z,8Z,11Z,14Z,17Z)) + Phosphatidylcholine(18:1(9Z)/20:5(5Z,8Z,11Z,14Z,17Z)) -> 1-18:1(9Z)-2-lysophosphatidylcholine + Triacylglycerol (16:1(9Z)/20:5(5Z,8Z,11Z,14Z,17Z)/20:5(5Z,8Z,11Z,14Z,17Z)) | cytosol | - | - | -
PLDAGAT_HDE_EPA_EPA_PC_6_c: Phospholipid: diacylglycerol acyltransferase (16:1(9Z)/20:5(5Z,8Z,11Z,14Z,17Z)/20:5(5Z,8Z,11Z,14Z,17Z)) | 1,2-Diacyl-sn-glycerol(16:1(9Z)/20:5(5Z,8Z,11Z,14Z,17Z)) + Phosphatidylcholine(20:5(5Z,8Z,11Z,14Z,17Z)/20:5(5Z,8Z,11Z,14Z,17Z)) -> 1-20:5(5Z,8Z,11Z,14Z,17Z)-2-lysophosphatidylcholine + Triacylglycerol (16:1(9Z)/20:5(5Z,8Z,11Z,14Z,17Z)/20:5(5Z,8Z,11Z,14Z,17Z)) | cytosol | - | - | -
PLDAGAT_HDE_EPA_EPA_PE_14_c: Phospholipid: diacylglycerol acyltransferase (16:1(9Z)/20:5(5Z,8Z,11Z,14Z,17Z)/20:5(5Z,8Z,11Z,14Z,17Z)) | 1,2-Diacyl-sn-glycerol(16:1(9Z)/20:5(5Z,8Z,11Z,14Z,17Z)) + Phosphatidylethanolamine(20:5(5Z,8Z,11Z,14Z,17Z)/20:5(5Z,8Z,11Z,14Z,17Z)) -> 1-20:5(5Z,8Z,11Z,14Z,17Z)-2-lysophosphatidylethanolamine + Triacylglycerol (16:1(9Z)/20:5(5Z,8Z,11Z,14Z,17Z)/20:5(5Z,8Z,11Z,14Z,17Z)) | cytosol | - | - | -
PLDAGAT_EPA_EPA_ARA_PC_2_c: Phospholipid: diacylglycerol acyltransferase (20:5(5Z,8Z,11Z,14Z,17Z)/20:5(5Z,8Z,11Z,14Z,17Z)/20:4(5Z,8Z,11Z,14Z)) | 1,2-Diacyl-sn-glycerol(20:5(5Z,8Z,11Z,14Z,17Z)/20:5(5Z,8Z,11Z,14Z,17Z)) + Phosphatidylcholine(16:0/20:4(5Z,8Z,11Z,14Z)) -> 1-16:0-2-lysophosphatidylcholine + Triacylglycerol (20:5(5Z,8Z,11Z,14Z,17Z)/20:5(5Z,8Z,11Z,14Z,17Z)/20:4(5Z,8Z,11Z,14Z)) | cytosol | - | - | -
PLDAGAT_EPA_EPA_ARA_PC_3_c: Phospholipid: diacylglycerol acyltransferase (20:5(5Z,8Z,11Z,14Z,17Z)/20:5(5Z,8Z,11Z,14Z,17Z)/20:4(5Z,8Z,11Z,14Z)) | 1,2-Diacyl-sn-glycerol(20:5(5Z,8Z,11Z,14Z,17Z)/20:5(5Z,8Z,11Z,14Z,17Z)) + Phosphatidylcholine(16:1(9Z)/20:4(5Z,8Z,11Z,14Z)) -> 1-16:1(9Z)-2-lysophosphatidylcholine + Triacylglycerol (20:5(5Z,8Z,11Z,14Z,17Z)/20:5(5Z,8Z,11Z,14Z,17Z)/20:4(5Z,8Z,11Z,14Z)) | cytosol | - | - | -
PLDAGAT_EPA_EPA_ARA_PC_5_c: Phospholipid: diacylglycerol acyltransferase (20:5(5Z,8Z,11Z,14Z,17Z)/20:5(5Z,8Z,11Z,14Z,17Z)/20:4(5Z,8Z,11Z,14Z)) | 1,2-Diacyl-sn-glycerol(20:5(5Z,8Z,11Z,14Z,17Z)/20:5(5Z,8Z,11Z,14Z,17Z)) + Phosphatidylcholine(18:2(9Z,12Z)/20:4(5Z,8Z,11Z,14Z)) -> 1-18:2(9Z,12Z)-2-lysophosphatidylcholine + Triacylglycerol (20:5(5Z,8Z,11Z,14Z,17Z)/20:5(5Z,8Z,11Z,14Z,17Z)/20:4(5Z,8Z,11Z,14Z)) | cytosol | - | - | -
PLDAGAT_EPA_EPA_ARA_PC_6_c: Phospholipid: diacylglycerol acyltransferase (20:5(5Z,8Z,11Z,14Z,17Z)/20:5(5Z,8Z,11Z,14Z,17Z)/20:4(5Z,8Z,11Z,14Z)) | 1,2-Diacyl-sn-glycerol(20:5(5Z,8Z,11Z,14Z,17Z)/20:5(5Z,8Z,11Z,14Z,17Z)) + Phosphatidylcholine(18:1(9Z)/20:4(5Z,8Z,11Z,14Z)) -> 1-18:1(9Z)-2-lysophosphatidylcholine + Triacylglycerol (20:5(5Z,8Z,11Z,14Z,17Z)/20:5(5Z,8Z,11Z,14Z,17Z)/20:4(5Z,8Z,11Z,14Z)) | cytosol | - | - | -
PLDAGAT_EPA_EPA_ARA_PC_7_c: Phospholipid: diacylglycerol acyltransferase (20:5(5Z,8Z,11Z,14Z,17Z)/20:5(5Z,8Z,11Z,14Z,17Z)/20:4(5Z,8Z,11Z,14Z)) | 1,2-Diacyl-sn-glycerol(20:5(5Z,8Z,11Z,14Z,17Z)/20:5(5Z,8Z,11Z,14Z,17Z)) + Phosphatidylcholine(20:5(5Z,8Z,11Z,14Z,17Z)/20:4(5Z,8Z,11Z,14Z)) -> 1-20:5(5Z,8Z,11Z,14Z,17Z)-2-lysophosphatidylcholine + Triacylglycerol (20:5(5Z,8Z,11Z,14Z,17Z)/20:5(5Z,8Z,11Z,14Z,17Z)/20:4(5Z,8Z,11Z,14Z)) | cytosol | - | - | -
PLDAGAT_EPA_EPA_ARA_PC_8_c: Phospholipid: diacylglycerol acyltransferase (20:5(5Z,8Z,11Z,14Z,17Z)/20:5(5Z,8Z,11Z,14Z,17Z)/20:4(5Z,8Z,11Z,14Z)) | 1,2-Diacyl-sn-glycerol(20:5(5Z,8Z,11Z,14Z,17Z)/20:5(5Z,8Z,11Z,14Z,17Z)) + Phosphatidylcholine(22:6(4Z,7Z,10Z,13Z,16Z,19Z)/20:4(5Z,8Z,11Z,14Z)) -> 1-22:6(4Z,7Z,10Z,13Z,16Z,19Z)-2-lysophosphatidylcholine + Triacylglycerol (20:5(5Z,8Z,11Z,14Z,17Z)/20:5(5Z,8Z,11Z,14Z,17Z)/20:4(5Z,8Z,11Z,14Z)) | cytosol | - | - | -
PLDAGAT_EPA_EPA_ARA_PE_13_c: Phospholipid: diacylglycerol acyltransferase (20:5(5Z,8Z,11Z,14Z,17Z)/20:5(5Z,8Z,11Z,14Z,17Z)/20:4(5Z,8Z,11Z,14Z)) | 1,2-Diacyl-sn-glycerol(20:5(5Z,8Z,11Z,14Z,17Z)/20:5(5Z,8Z,11Z,14Z,17Z)) + Phosphatidylethanolamine(18:2(9Z,12Z)/20:4(5Z,8Z,11Z,14Z)) -> 1-18:2(9Z,12Z)-2-lysophosphatidylethanolamine + Triacylglycerol (20:5(5Z,8Z,11Z,14Z,17Z)/20:5(5Z,8Z,11Z,14Z,17Z)/20:4(5Z,8Z,11Z,14Z)) | cytosol | - | - | -
PLDAGAT_EPA_EPA_ARA_PE_14_c: Phospholipid: diacylglycerol acyltransferase (20:5(5Z,8Z,11Z,14Z,17Z)/20:5(5Z,8Z,11Z,14Z,17Z)/20:4(5Z,8Z,11Z,14Z)) | 1,2-Diacyl-sn-glycerol(20:5(5Z,8Z,11Z,14Z,17Z)/20:5(5Z,8Z,11Z,14Z,17Z)) + Phosphatidylethanolamine(18:1(9Z)/20:4(5Z,8Z,11Z,14Z)) -> 1-Acyl-sn-glycero-3-phosphoethanolamine (n-C18:1) + Triacylglycerol (20:5(5Z,8Z,11Z,14Z,17Z)/20:5(5Z,8Z,11Z,14Z,17Z)/20:4(5Z,8Z,11Z,14Z)) | cytosol | - | - | -
PLDAGAT_EPA_EPA_ARA_PE_15_c: Phospholipid: diacylglycerol acyltransferase (20:5(5Z,8Z,11Z,14Z,17Z)/20:5(5Z,8Z,11Z,14Z,17Z)/20:4(5Z,8Z,11Z,14Z)) | 1,2-Diacyl-sn-glycerol(20:5(5Z,8Z,11Z,14Z,17Z)/20:5(5Z,8Z,11Z,14Z,17Z)) + Phosphatidylethanolamine(20:5(5Z,8Z,11Z,14Z,17Z)/20:4(5Z,8Z,11Z,14Z)) -> 1-20:5(5Z,8Z,11Z,14Z,17Z)-2-lysophosphatidylethanolamine + Triacylglycerol (20:5(5Z,8Z,11Z,14Z,17Z)/20:5(5Z,8Z,11Z,14Z,17Z)/20:4(5Z,8Z,11Z,14Z)) | cytosol | - | - | -
PLDAGAT_EPA_EPA_ARA_PE_16_c: Phospholipid: diacylglycerol acyltransferase (20:5(5Z,8Z,11Z,14Z,17Z)/20:5(5Z,8Z,11Z,14Z,17Z)/20:4(5Z,8Z,11Z,14Z)) | 1,2-Diacyl-sn-glycerol(20:5(5Z,8Z,11Z,14Z,17Z)/20:5(5Z,8Z,11Z,14Z,17Z)) + Phosphatidylethanolamine(22:6(4Z,7Z,10Z,13Z,16Z,19Z)/20:4(5Z,8Z,11Z,14Z)) -> 1-22:6(4Z,7Z,10Z,13Z,16Z,19Z)-2-lysophosphatidylethanolamine + Triacylglycerol (20:5(5Z,8Z,11Z,14Z,17Z)/20:5(5Z,8Z,11Z,14Z,17Z)/20:4(5Z,8Z,11Z,14Z)) | cytosol | - | - | -
PLDAGAT_EPA_EPA_EPA_PC_1_c: Phospholipid: diacylglycerol acyltransferase (20:5(5Z,8Z,11Z,14Z,17Z)/20:5(5Z,8Z,11Z,14Z,17Z)/20:5(5Z,8Z,11Z,14Z,17Z)) | 1,2-Diacyl-sn-glycerol(20:5(5Z,8Z,11Z,14Z,17Z)/20:5(5Z,8Z,11Z,14Z,17Z)) + Phosphatidylcholine(14:0/20:5(5Z,8Z,11Z,14Z,17Z)) -> 1-14:0-2-lysophosphatidylcholine + Triacylglycerol (20:5(5Z,8Z,11Z,14Z,17Z)/20:5(5Z,8Z,11Z,14Z,17Z)/20:5(5Z,8Z,11Z,14Z,17Z)) | cytosol | - | - | -
PLDAGAT_EPA_EPA_EPA_PC_3_c: Phospholipid: diacylglycerol acyltransferase (20:5(5Z,8Z,11Z,14Z,17Z)/20:5(5Z,8Z,11Z,14Z,17Z)/20:5(5Z,8Z,11Z,14Z,17Z)) | 1,2-Diacyl-sn-glycerol(20:5(5Z,8Z,11Z,14Z,17Z)/20:5(5Z,8Z,11Z,14Z,17Z)) + Phosphatidylcholine(16:1(9Z)/20:5(5Z,8Z,11Z,14Z,17Z)) -> 1-16:1(9Z)-2-lysophosphatidylcholine + Triacylglycerol (20:5(5Z,8Z,11Z,14Z,17Z)/20:5(5Z,8Z,11Z,14Z,17Z)/20:5(5Z,8Z,11Z,14Z,17Z)) | cytosol | - | - | -
PLDAGAT_EPA_EPA_EPA_PC_4_c: Phospholipid: diacylglycerol acyltransferase (20:5(5Z,8Z,11Z,14Z,17Z)/20:5(5Z,8Z,11Z,14Z,17Z)/20:5(5Z,8Z,11Z,14Z,17Z)) | 1,2-Diacyl-sn-glycerol(20:5(5Z,8Z,11Z,14Z,17Z)/20:5(5Z,8Z,11Z,14Z,17Z)) + Phosphatidylcholine(18:0/20:5(5Z,8Z,11Z,14Z,17Z)) -> 1-18:0-2-lysophosphatidylcholine + Triacylglycerol (20:5(5Z,8Z,11Z,14Z,17Z)/20:5(5Z,8Z,11Z,14Z,17Z)/20:5(5Z,8Z,11Z,14Z,17Z)) | cytosol | - | - | -
PLDAGAT_EPA_EPA_EPA_PE_10_c: Phospholipid: diacylglycerol acyltransferase (20:5(5Z,8Z,11Z,14Z,17Z)/20:5(5Z,8Z,11Z,14Z,17Z)/20:5(5Z,8Z,11Z,14Z,17Z)) | 1,2-Diacyl-sn-glycerol(20:5(5Z,8Z,11Z,14Z,17Z)/20:5(5Z,8Z,11Z,14Z,17Z)) + Phosphatidylethanolamine(16:0/20:5(5Z,8Z,11Z,14Z,17Z)) -> 1-Acyl-sn-glycero-3-phosphoethanolamine (n-C16:0) + Triacylglycerol (20:5(5Z,8Z,11Z,14Z,17Z)/20:5(5Z,8Z,11Z,14Z,17Z)/20:5(5Z,8Z,11Z,14Z,17Z)) | cytosol | - | - | -
PLDAGAT_EPA_EPA_EPA_PE_11_c: Phospholipid: diacylglycerol acyltransferase (20:5(5Z,8Z,11Z,14Z,17Z)/20:5(5Z,8Z,11Z,14Z,17Z)/20:5(5Z,8Z,11Z,14Z,17Z)) | 1,2-Diacyl-sn-glycerol(20:5(5Z,8Z,11Z,14Z,17Z)/20:5(5Z,8Z,11Z,14Z,17Z)) + Phosphatidylethanolamine(16:1(9Z)/20:5(5Z,8Z,11Z,14Z,17Z)) -> 1-Acyl-sn-glycero-3-phosphoethanolamine (n-C16:1) + Triacylglycerol (20:5(5Z,8Z,11Z,14Z,17Z)/20:5(5Z,8Z,11Z,14Z,17Z)/20:5(5Z,8Z,11Z,14Z,17Z)) | cytosol | - | - | -
PLDAGAT_EPA_EPA_EPA_PE_12_c: Phospholipid: diacylglycerol acyltransferase (20:5(5Z,8Z,11Z,14Z,17Z)/20:5(5Z,8Z,11Z,14Z,17Z)/20:5(5Z,8Z,11Z,14Z,17Z)) | 1,2-Diacyl-sn-glycerol(20:5(5Z,8Z,11Z,14Z,17Z)/20:5(5Z,8Z,11Z,14Z,17Z)) + Phosphatidylethanolamine(18:0/20:5(5Z,8Z,11Z,14Z,17Z)) -> 1-Acyl-sn-glycero-3-phosphoethanolamine (n-C18:0) + Triacylglycerol (20:5(5Z,8Z,11Z,14Z,17Z)/20:5(5Z,8Z,11Z,14Z,17Z)/20:5(5Z,8Z,11Z,14Z,17Z)) | cytosol | - | - | -
AACPDAGAT_HDE_HDE_PALM_h: Acyl-ACP: diacylglycerol acyltransferase (16:1(9Z)/16:1(9Z)/16:0) | 1,2-Diacyl-sn-glycerol (dihexadec-9-enoyl, n-C16:1) + Palmitoyl-ACP (n-C16:0ACP) -> Acyl carrier protein + Triacylglycerol (16:1(9Z)/16:1(9Z)/16:0) | chloroplast | - | - | -
ACOADAGAT_HDE_DHA_HDTTE_c: Acyl-COA: diacylglycerol acyltransferase (16:1(9Z)/22:6(4Z,7Z,10Z,13Z,16Z,19Z)/16:4(6Z,9Z,12Z,15Z)) | 1,2-Diacyl-sn-glycerol(16:1(9Z)/22:6(4Z,7Z,10Z,13Z,16Z,19Z)) + (6Z,9Z,12Z,15Z)-hexadecatetraenoyl-CoA (C16:4) -> Coenzyme A + Triacylglycerol (16:1(9Z)/22:6(4Z,7Z,10Z,13Z,16Z,19Z)/16:4(6Z,9Z,12Z,15Z)) | cytosol | - | - | -
ACOADAGAT_DHA_EPA_HDTTE_c: Acyl-COA: diacylglycerol acyltransferase (22:6(4Z,7Z,10Z,13Z,16Z,19Z)/20:5(5Z,8Z,11Z,14Z,17Z)/16:4(6Z,9Z,12Z,15Z)) | 1,2-Diacyl-sn-glycerol(22:6(4Z,7Z,10Z,13Z,16Z,19Z)/20:5(5Z,8Z,11Z,14Z,17Z)) + (6Z,9Z,12Z,15Z)-hexadecatetraenoyl-CoA (C16:4) -> Coenzyme A + Triacylglycerol (22:6(4Z,7Z,10Z,13Z,16Z,19Z)/20:5(5Z,8Z,11Z,14Z,17Z)/16:4(6Z,9Z,12Z,15Z)) | cytosol | - | - | -
ACOADAGAT_HDE_EPA_HDTTE_c: Acyl-COA: diacylglycerol acyltransferase (16:1(9Z)/20:5(5Z,8Z,11Z,14Z,17Z)/16:4(6Z,9Z,12Z,15Z)) | 1,2-Diacyl-sn-glycerol(16:1(9Z)/20:5(5Z,8Z,11Z,14Z,17Z)) + (6Z,9Z,12Z,15Z)-hexadecatetraenoyl-CoA (C16:4) -> Coenzyme A + Triacylglycerol (16:1(9Z)/20:5(5Z,8Z,11Z,14Z,17Z)/16:4(6Z,9Z,12Z,15Z)) | cytosol | - | - | -
ACOADAGAT_HDE_EPA_HDTE_c: Acyl-COA: diacylglycerol acyltransferase (16:1(9Z)/20:5(5Z,8Z,11Z,14Z,17Z)/16:3(6Z,9Z,12Z)) | 1,2-Diacyl-sn-glycerol(16:1(9Z)/20:5(5Z,8Z,11Z,14Z,17Z)) + (6Z,9Z,12Z)-hexadecatrienoyl-CoA (C16:3) -> Coenzyme A + Triacylglycerol (16:1(9Z)/20:5(5Z,8Z,11Z,14Z,17Z)/16:3(6Z,9Z,12Z)) | cytosol | - | - | -
AACPDAGAT_HDE_PALM_PALM_h: Acyl-ACP: diacylglycerol acyltransferase (16:1(9Z)/16:0/16:0) | 1,2-Diacyl-sn-glycerol(16:1(9Z)/16:0) + Palmitoyl-ACP (n-C16:0ACP) -> Acyl carrier protein + Triacylglycerol (16:1(9Z)/16:0/16:0) | chloroplast | - | - | -
ACOADAGAT_MYRS_HDE_PALM_c: Acyl-CoA: diacylglycerol acyltransferase (14:0/16:1(9Z)/16:0) | 1,2-Diacyl-sn-glycerol(14:0/16:1(9Z)) + Palmitoyl-CoA (n-C16:0CoA) -> Coenzyme A + Triacylglycerol (14:0/16:1(9Z)/16:0) | cytosol | - | - | -
ACOADAGAT_HDE_PALM_EPA_c: Acyl-CoA: diacylglycerol acyltransferase (16:1(9Z)/16:0/20:5(5Z,8Z,11Z,14Z,17Z)) | 1,2-Diacyl-sn-glycerol(16:1(9Z)/16:0) + Timnodonyl coenzyme A -> Coenzyme A + Triacylglycerol (16:1(9Z)/16:0/20:5(5Z,8Z,11Z,14Z,17Z)) | cytosol | - | - | -
PLDAGAT_MYRS_HDE_HDE_PC_3_c: Phospholipid: diacylglycerol acyltransferase (14:0/16:1(9Z)/16:1(9Z)) | 1,2-Diacyl-sn-glycerol(14:0/16:1(9Z)) + Phosphatidylcholine(16:1(9Z)/16:1(9Z)) -> 1-16:1(9Z)-2-lysophosphatidylcholine + Triacylglycerol (14:0/16:1(9Z)/16:1(9Z)) | cytosol | - | - | -
PLDAGAT_MYRS_HDE_HDE_PC_4_c: Phospholipid: diacylglycerol acyltransferase (14:0/16:1(9Z)/16:1(9Z)) | 1,2-Diacyl-sn-glycerol(14:0/16:1(9Z)) + Phosphatidylcholine(18:0/16:1(9Z)) -> 1-18:0-2-lysophosphatidylcholine + Triacylglycerol (14:0/16:1(9Z)/16:1(9Z)) | cytosol | - | - | -
PLDAGAT_MYRS_HDE_HDE_PC_7_c: Phospholipid: diacylglycerol acyltransferase (14:0/16:1(9Z)/16:1(9Z)) | 1,2-Diacyl-sn-glycerol(14:0/16:1(9Z)) + Phosphatidylcholine(22:6(4Z,7Z,10Z,13Z,16Z,19Z)/16:1(9Z)) -> 1-22:6(4Z,7Z,10Z,13Z,16Z,19Z)-2-lysophosphatidylcholine + Triacylglycerol (14:0/16:1(9Z)/16:1(9Z)) | cytosol | - | - | -
PLDAGAT_MYRS_HDE_HDE_PC_8_c: Phospholipid: diacylglycerol acyltransferase (14:0/16:1(9Z)/16:1(9Z)) | 1,2-Diacyl-sn-glycerol(14:0/16:1(9Z)) + Phosphatidylcholine(18:2(9Z,12Z)/16:1(9Z)) -> 1-18:2(9Z,12Z)-2-lysophosphatidylcholine + Triacylglycerol (14:0/16:1(9Z)/16:1(9Z)) | cytosol | - | - | -
PLDAGAT_MYRS_HDE_HDE_PE_11_c: Phospholipid: diacylglycerol acyltransferase (14:0/16:1(9Z)/16:1(9Z)) | 1,2-Diacyl-sn-glycerol(14:0/16:1(9Z)) + Phosphatidylethanolamine (dihexadec-9enoyl, n-C16:1) -> 1-Acyl-sn-glycero-3-phosphoethanolamine (n-C16:1) + Triacylglycerol (14:0/16:1(9Z)/16:1(9Z)) | cytosol | - | - | -
PLDAGAT_MYRS_HDE_HDE_PE_13_c: Phospholipid: diacylglycerol acyltransferase (14:0/16:1(9Z)/16:1(9Z)) | 1,2-Diacyl-sn-glycerol(14:0/16:1(9Z)) + Phosphatidylethanolamine(18:1(9Z)/16:1(9Z)) -> 1-Acyl-sn-glycero-3-phosphoethanolamine (n-C18:1) + Triacylglycerol (14:0/16:1(9Z)/16:1(9Z)) | cytosol | - | - | -
PLDAGAT_MYRS_HDE_HDE_PE_14_c: Phospholipid: diacylglycerol acyltransferase (14:0/16:1(9Z)/16:1(9Z)) | 1,2-Diacyl-sn-glycerol(14:0/16:1(9Z)) + Phosphatidylethanolamine(20:5(5Z,8Z,11Z,14Z,17Z)/16:1(9Z)) -> 1-20:5(5Z,8Z,11Z,14Z,17Z)-2-lysophosphatidylethanolamine + Triacylglycerol (14:0/16:1(9Z)/16:1(9Z)) | cytosol | - | - | -
PLDAGAT_MYRS_HDE_PALM_PC_1_c: Phospholipid: diacylglycerol acyltransferase (14:0/16:1(9Z)/16:0) | 1,2-Diacyl-sn-glycerol(14:0/16:1(9Z)) + Phosphatidylcholine(14:0/16:0) -> 1-14:0-2-lysophosphatidylcholine + Triacylglycerol (14:0/16:1(9Z)/16:0) | cytosol | - | - | -
PLDAGAT_MYRS_HDE_PALM_PC_6_c: Phospholipid: diacylglycerol acyltransferase (14:0/16:1(9Z)/16:0) | 1,2-Diacyl-sn-glycerol(14:0/16:1(9Z)) + Phosphatidylcholine(20:5(5Z,8Z,11Z,14Z,17Z)/16:0) -> 1-20:5(5Z,8Z,11Z,14Z,17Z)-2-lysophosphatidylcholine + Triacylglycerol (14:0/16:1(9Z)/16:0) | cytosol | - | - | -
PLDAGAT_MYRS_HDE_PALM_PE_9_c: Phospholipid: diacylglycerol acyltransferase (14:0/16:1(9Z)/16:0) | 1,2-Diacyl-sn-glycerol(14:0/16:1(9Z)) + Phosphatidylethanolamine(14:0/16:0) -> 1-Acyl-sn-glycero-3-phosphoethanolamine (n-C14:0) + Triacylglycerol (14:0/16:1(9Z)/16:0) | cytosol | - | - | -
PLDAGAT_MYRS_HDE_PALM_PE_11_c: Phospholipid: diacylglycerol acyltransferase (14:0/16:1(9Z)/16:0) | 1,2-Diacyl-sn-glycerol(14:0/16:1(9Z)) + Phosphatidylethanolamine(16:1(9Z)/16:0) -> 1-Acyl-sn-glycero-3-phosphoethanolamine (n-C16:1) + Triacylglycerol (14:0/16:1(9Z)/16:0) | cytosol | - | - | -
PLDAGAT_MYRS_HDE_PALM_PE_13_c: Phospholipid: diacylglycerol acyltransferase (14:0/16:1(9Z)/16:0) | 1,2-Diacyl-sn-glycerol(14:0/16:1(9Z)) + Phosphatidylethanolamine(18:1(9Z)/16:0) -> 1-Acyl-sn-glycero-3-phosphoethanolamine (n-C18:1) + Triacylglycerol (14:0/16:1(9Z)/16:0) | cytosol | - | - | -
PLDAGAT_MYRS_HDE_PALM_PE_15_c: Phospholipid: diacylglycerol acyltransferase (14:0/16:1(9Z)/16:0) | 1,2-Diacyl-sn-glycerol(14:0/16:1(9Z)) + Phosphatidylethanolamine(22:6(4Z,7Z,10Z,13Z,16Z,19Z)/16:0) -> 1-22:6(4Z,7Z,10Z,13Z,16Z,19Z)-2-lysophosphatidylethanolamine + Triacylglycerol (14:0/16:1(9Z)/16:0) | cytosol | - | - | -
PLDAGAT_HDE_PALM_PALM_PC_2_c: Phospholipid: diacylglycerol acyltransferase (16:1(9Z)/16:0/16:0) | 1,2-Diacyl-sn-glycerol(16:1(9Z)/16:0) + Phosphatidylcholine(16:0/16:0) -> 1-16:0-2-lysophosphatidylcholine + Triacylglycerol (16:1(9Z)/16:0/16:0) | cytosol | - | - | -
PLDAGAT_HDE_PALM_PALM_PC_6_c: Phospholipid: diacylglycerol acyltransferase (16:1(9Z)/16:0/16:0) | 1,2-Diacyl-sn-glycerol(16:1(9Z)/16:0) + Phosphatidylcholine(20:5(5Z,8Z,11Z,14Z,17Z)/16:0) -> 1-20:5(5Z,8Z,11Z,14Z,17Z)-2-lysophosphatidylcholine + Triacylglycerol (16:1(9Z)/16:0/16:0) | cytosol | - | - | -
PLDAGAT_HDE_PALM_PALM_PC_7_c: Phospholipid: diacylglycerol acyltransferase (16:1(9Z)/16:0/16:0) | 1,2-Diacyl-sn-glycerol(16:1(9Z)/16:0) + Phosphatidylcholine(22:6(4Z,7Z,10Z,13Z,16Z,19Z)/16:0) -> 1-22:6(4Z,7Z,10Z,13Z,16Z,19Z)-2-lysophosphatidylcholine + Triacylglycerol (16:1(9Z)/16:0/16:0) | cytosol | - | - | -
PLDAGAT_HDE_PALM_PALM_PE_9_c: Phospholipid: diacylglycerol acyltransferase (16:1(9Z)/16:0/16:0) | 1,2-Diacyl-sn-glycerol(16:1(9Z)/16:0) + Phosphatidylethanolamine(14:0/16:0) -> 1-Acyl-sn-glycero-3-phosphoethanolamine (n-C14:0) + Triacylglycerol (16:1(9Z)/16:0/16:0) | cytosol | - | - | -
PLDAGAT_HDE_PALM_PALM_PE_13_c: Phospholipid: diacylglycerol acyltransferase (16:1(9Z)/16:0/16:0) | 1,2-Diacyl-sn-glycerol(16:1(9Z)/16:0) + Phosphatidylethanolamine(18:1(9Z)/16:0) -> 1-Acyl-sn-glycero-3-phosphoethanolamine (n-C18:1) + Triacylglycerol (16:1(9Z)/16:0/16:0) | cytosol | - | - | -
PLDAGAT_HDE_PALM_PALM_PE_14_c: Phospholipid: diacylglycerol acyltransferase (16:1(9Z)/16:0/16:0) | 1,2-Diacyl-sn-glycerol(16:1(9Z)/16:0) + Phosphatidylethanolamine(20:5(5Z,8Z,11Z,14Z,17Z)/16:0) -> 1-20:5(5Z,8Z,11Z,14Z,17Z)-2-lysophosphatidylethanolamine + Triacylglycerol (16:1(9Z)/16:0/16:0) | cytosol | - | - | -
PLDAGAT_HDE_PALM_EPA_PC_6_c: Phospholipid: diacylglycerol acyltransferase (16:1(9Z)/16:0/20:5(5Z,8Z,11Z,14Z,17Z)) | 1,2-Diacyl-sn-glycerol(16:1(9Z)/16:0) + Phosphatidylcholine(20:5(5Z,8Z,11Z,14Z,17Z)/20:5(5Z,8Z,11Z,14Z,17Z)) -> 1-20:5(5Z,8Z,11Z,14Z,17Z)-2-lysophosphatidylcholine + Triacylglycerol (16:1(9Z)/16:0/20:5(5Z,8Z,11Z,14Z,17Z)) | cytosol | - | - | -
PLDAGAT_HDE_PALM_EPA_PC_7_c: Phospholipid: diacylglycerol acyltransferase (16:1(9Z)/16:0/20:5(5Z,8Z,11Z,14Z,17Z)) | 1,2-Diacyl-sn-glycerol(16:1(9Z)/16:0) + Phosphatidylcholine(22:6(4Z,7Z,10Z,13Z,16Z,19Z)/20:5(5Z,8Z,11Z,14Z,17Z)) -> 1-22:6(4Z,7Z,10Z,13Z,16Z,19Z)-2-lysophosphatidylcholine + Triacylglycerol (16:1(9Z)/16:0/20:5(5Z,8Z,11Z,14Z,17Z)) | cytosol | - | - | -
PLDAGAT_HDE_PALM_EPA_PC_8_c: Phospholipid: diacylglycerol acyltransferase (16:1(9Z)/16:0/20:5(5Z,8Z,11Z,14Z,17Z)) | 1,2-Diacyl-sn-glycerol(16:1(9Z)/16:0) + Phosphatidylcholine(18:2(9Z,12Z)/20:5(5Z,8Z,11Z,14Z,17Z)) -> 1-18:2(9Z,12Z)-2-lysophosphatidylcholine + Triacylglycerol (16:1(9Z)/16:0/20:5(5Z,8Z,11Z,14Z,17Z)) | cytosol | - | - | -
PLDAGAT_HDE_PALM_EPA_PE_12_c: Phospholipid: diacylglycerol acyltransferase (16:1(9Z)/16:0/20:5(5Z,8Z,11Z,14Z,17Z)) | 1,2-Diacyl-sn-glycerol(16:1(9Z)/16:0) + Phosphatidylethanolamine(18:0/20:5(5Z,8Z,11Z,14Z,17Z)) -> 1-Acyl-sn-glycero-3-phosphoethanolamine (n-C18:0) + Triacylglycerol (16:1(9Z)/16:0/20:5(5Z,8Z,11Z,14Z,17Z)) | cytosol | - | - | -
PLDAGAT_HDE_PALM_EPA_PE_13_c: Phospholipid: diacylglycerol acyltransferase (16:1(9Z)/16:0/20:5(5Z,8Z,11Z,14Z,17Z)) | 1,2-Diacyl-sn-glycerol(16:1(9Z)/16:0) + Phosphatidylethanolamine(18:1(9Z)/20:5(5Z,8Z,11Z,14Z,17Z)) -> 1-Acyl-sn-glycero-3-phosphoethanolamine (n-C18:1) + Triacylglycerol (16:1(9Z)/16:0/20:5(5Z,8Z,11Z,14Z,17Z)) | cytosol | - | - | -